AGORA2 Salmonella enterica subsp enterica serovar Agona str 12 A 06: Ascorbate and aldarate metabolism
Organism: Salmonella enterica subsp enterica serovar Agona str 12 A 06
9 reactions and 16 genes.

- 2-Dehydro-3-deoxy-L-pentonate -> 2,5-Dioxopentanoate + Water in the cytosol. 2-Dehydro-3-deoxy-L-arabinonate hydro-lyase (EC 4.2.1.43), encoded by SA12_RS17950 or WP_000048160.1.
- L-ascorbate-6-phosphate + Water -> 3-keto-L-gulonate-6-phosphate + proton in the cytosol. L-ascorbate 6-phosphate lactonase (EC 3.1.1.-), encoded by SA12_RS21335.
- D-Galactarate -> 5-Dehydro-4-deoxy-D-glucarate + Water in the cytosol. galactarate dehydratase (EC 4.2.1.42), encoded by (SA12_RS14270 or WP_000739136.1) or (WP_000822143.1 or SA12_RS17890 or SA12_RS20035 or WP_000697849.1).
- 5-Dehydro-4-deoxy-D-glucarate + proton -> 2,5-Dioxopentanoate + Carbon dioxide + Water in the cytosol. 5-Dehydro-4-deoxy-D-glucarate hydro-lyase (decarboxylating), irreversible, encoded by WP_000565903.1.
- 5-Dehydro-4-deoxy-D-glucarate -> 2-Hydroxy-3-oxopropanoate + Pyruvate in the cytosol. 5-dehydro-4-deoxyglucarate aldolase (EC 4.1.2.20), encoded by SA12_RS14275.
- 2-Hydroxy-3-oxopropanoate + Pyruvate <-> 2-Dehydro-3-deoxy-D-glucarate in the cytosol. 2-dehydro-3-deoxyglucarate aldolase (EC 4.1.2.20), encoded by SA12_RS14275.
- D-glucarate(2-) -> 5-Dehydro-4-deoxy-D-glucarate + Water in the cytosol. glucarate dehydratase (EC 4.2.1.40), encoded by (SA12_RS04065 or WP_071591117.1 or WP_000107112.1) or WP_000282953.1.
- D-glucarate(2-) -> 2-Dehydro-3-deoxy-D-glucarate + Water in the cytosol. D-glucarate hydro-lyase (EC 4.2.1.40), encoded by (WP_071591117.1 or WP_000107112.1 or SA12_RS04065) or WP_000282953.1.
- L-gulono-1,4-lactone + Water <-> L-gulonate + proton in the cytosol. L-Gulono-1,4-lactone lactonohydrolase, encoded by WP_000560527.1.

Genes: SA12_RS17950, WP_000048160.1, SA12_RS14275, SA12_RS21335, WP_000565903.1, SA12_RS14270, WP_000739136.1, WP_000822143.1, SA12_RS17890, SA12_RS20035, WP_000697849.1, SA12_RS04065, WP_071591117.1, WP_000107112.1, WP_000282953.1, WP_000560527.1